One subsystem of soybeangeorge (diCenzo-Lab/011_2023_Soybean_FBA), a genome-scale metabolic model of an organism or community that the file does not name: 4 reactions and 30 genes.
The model file names no subsystems; reactions are grouped by the subsystem or pathway that their identifiers have in BiGG, VMH, KEGG or MetaCyc, so a group may be only a fragment of its pathway.

reaction | equation | compartment | EC | gene rule | PMID
(S)-Malate:NADP+ oxidoreductase(oxaloacetate-decarboxylating) | NAD c + (S)-malate => NADH + CO2 + pyruvate | cytosol | - | GN7V-65118 or GN7V-66156 or GN7V-41345 or GN7V-49591 or GN7V-51064 or GN7V-52043 or GN7V-61403 or GN7V-64324 | -
(S)-Malate:NADP+ oxidoreductase(oxaloacetate-decarboxylating) | NADP+ + (S)-malate => NADPH + CO2 + pyruvate | cytosol | - | GN7V-66052 or GN7V-42245 or GN7V-44256 or GN7V-51054 or GN7V-52713 or GN7V-53121 or GN7V-54579 or GN7V-54855 or GN7V-56733 or GN7V-57208 or GN7V-57420 or GN7V-58296 or GN7V-62030 or GN7V-63610 | -
(S)-Malate:NADP+ oxidoreductase(oxaloacetate-decarboxylating) | NADP p + (S)-malate => NADPH p + CARBON-DIOXIDE p + PYRUVATE p | plastid | - | GN7V-66052 or GN7V-42245 or GN7V-44256 or GN7V-51054 or GN7V-52713 or GN7V-53121 or GN7V-54579 or GN7V-54855 or GN7V-56733 or GN7V-57208 or GN7V-57420 or GN7V-58296 or GN7V-62030 or GN7V-63610 | -
ATP:oxaloacetate carboxy-lyase (transphosphorylating) | ATP + OXALACETIC ACID c => CO2 + ADP + phosphoenolpyruvate | cytosol | - | GN7V-55577 or GN7V-44890 or GN7V-44934 or GN7V-47348 or GN7V-51274 or GN7V-53393 or GN7V-58263 or GN7V-63099 | -

Subsystem: gluconeogenesis I